platensimycin biosynthesis in Faecalibacterium taiwanense
Subsystem of faecalibacterium_taiwanense (brovolia/bacmodel), a genome-scale metabolic model of Faecalibacterium taiwanense. It holds 53 reactions and 4 genes.

1. ATP:L-aspartate 4-phosphotransferase, EC 2.7.2.4
   ATP + L-Aspartate ⇌ ADP + 4-Phospho-L-aspartate  (cytosol)
   Genes: scaffold7_size177181_29

2. L-Aspartate-4-semialdehyde:NADP+ oxidoreductase (phosphorylating), EC 1.2.1.11
   Phosphate + NADP + L-Aspartate4-semialdehyde ⇌ H+ + NADPH + 4-Phospho-L-aspartate  (cytosol)
   Genes: scaffold3_size318724_242

3. Succinyl-CoA:acetyl-CoA C-acyltransferase, EC 2.3.1.16, 2.3.1.9
   CoA + 3-Oxoadipyl-CoA → Acetyl-CoA + Succinyl-CoA  (cytosol)
   Genes: scaffold2_size492260_286

4. acetyl-CoA:propanoyl-CoA 2-C-acetyltransferase, EC 2.3.1.16, 2.3.1.9
   Acetyl-CoA + Propionyl-CoA ⇌ CoA + 2-Methylacetoacetyl-CoA  (cytosol)
   Genes: scaffold2_size492260_286

5. butanoyl-CoA:acetyl-CoA C-butanoyltransferase, EC 2.3.1.16, 2.3.1.9
   Acetyl-CoA + Butyryl-CoA ⇌ CoA + 3-Oxohexanoyl-CoA  (cytosol)
   Genes: scaffold2_size492260_286

6. (S)-Hydroxyhexanoyl-CoA:NAD+ oxidoreductase, EC 1.1.1.35
   NAD + (S)-Hydroxyhexanoyl-CoA ⇌ H+ + NADH + 3-Oxohexanoyl-CoA  (cytosol)
   Genes: scaffold2_size492260_288

7. Octanoyl-CoA:acetyl-CoA C-acyltransferase, EC 2.3.1.16, 2.3.1.9
   Acetyl-CoA + Octanoyl-CoA ⇌ CoA + 3-Oxodecanoyl-CoA  (cytosol)
   Genes: scaffold2_size492260_286

8. (S)-Hydroxydecanoyl-CoA:NAD+ oxidoreductase, EC 1.1.1.35
   NAD + (S)-Hydroxydecanoyl-CoA ⇌ H+ + NADH + 3-Oxodecanoyl-CoA  (cytosol)
   Genes: scaffold2_size492260_288

9. myristoyl-CoA:acetylCoA C-myristoyltransferase, EC 2.3.1.16, 2.3.1.9
   Acetyl-CoA + Myristoyl-CoA ⇌ CoA + 3-Oxopalmitoyl-CoA  (cytosol)
   Genes: scaffold2_size492260_286

10. (S)-3-Hydroxyhexadecanoyl-CoA:NAD+ oxidoreductase, EC 1.1.1.35
   NAD + (S)-3-Hydroxyhexadecanoyl-CoA ⇌ H+ + NADH + 3-Oxopalmitoyl-CoA  (cytosol)
   Genes: scaffold2_size492260_288

11. Decanoyl-CoA:acetyl-CoA C-acyltransferase, EC 2.3.1.16, 2.3.1.9
   Acetyl-CoA + Decanoyl-CoA ⇌ CoA + 3-Oxododecanoyl-CoA  (cytosol)
   Genes: scaffold2_size492260_286

12. (S)-3-Hydroxydodecanoyl-CoA:NAD+ oxidoreductase, EC 1.1.1.35
   NAD + (S)-3-Hydroxydodecanoyl-CoA ⇌ H+ + NADH + 3-Oxododecanoyl-CoA  (cytosol)
   Genes: scaffold2_size492260_288

13. Hexanoyl-CoA:acetyl-CoA C-acyltransferase, EC 2.3.1.16, 2.3.1.9
   Acetyl-CoA + Hexanoyl-CoA ⇌ CoA + 3-Oxooctanoyl-CoA  (cytosol)
   Genes: scaffold2_size492260_286

14. (S)-Hydroxyoctanoyl-CoA:NAD+ oxidoreductase, EC 1.1.1.35
   NAD + (S)-Hydroxyoctanoyl-CoA ⇌ H+ + NADH + 3-Oxooctanoyl-CoA  (cytosol)
   Genes: scaffold2_size492260_288

15. rxn03796, EC 2.3.1.16, 2.3.1.9
   CoA + Benzoyl acetyl-CoA ⇌ H+ + Acetyl-CoA + Benzoyl-CoA  (cytosol)
   Genes: scaffold2_size492260_286

16. Acyl-CoA:acetyl-CoA C-acyltransferase, EC 2.3.1.16, 2.3.1.9
   Acetyl-CoA + Acyl-CoA ⇌ CoA + 3-Oxoacyl-CoA  (cytosol)
   Genes: scaffold2_size492260_286

17. (3S)-3-Hydroxyacyl-CoA:NAD+ oxidoreductase, EC 1.1.1.35
   NAD + (S)-3-Hydroxyacyl-CoA ⇌ H+ + NADH + 3-Oxoacyl-CoA  (cytosol)
   Genes: scaffold2_size492260_288

18. Lauroyl-CoA:acetyl-CoA C-acyltransferase, EC 2.3.1.16, 2.3.1.9
   Acetyl-CoA + Lauroyl-CoA ⇌ CoA + 3-Oxotetradecanoyl-CoA  (cytosol)
   Genes: scaffold2_size492260_286

19. (S)-3-Hydroxytetradecanoyl-CoA:NAD+ oxidoreductase, EC 1.1.1.35
   H+ + NADH + 3-Oxotetradecanoyl-CoA → NAD + (S)-3-Hydroxytetradecanoyl-CoA  (cytosol)
   Genes: scaffold2_size492260_288

20. (S)-3-Hydroxytetradecanoyl-CoA hydro-lyase, EC 4.2.1.74
   (S)-3-Hydroxytetradecanoyl-CoA ⇌ H2O + (2E)-Tetradecenoyl-CoA  (cytosol)

21. rxn07681, EC 2.3.1.16, 2.3.1.9
   Acetyl-CoA + OPC6-CoA ⇌ CoA + 3-Oxo-OPC8-CoA  (cytosol)
   Genes: scaffold2_size492260_286

22. rxn07680, EC 1.1.1.35
   NAD + 3-Hydroxy-OPC8-CoA ⇌ H+ + NADH + 3-Oxo-OPC8-CoA  (cytosol)
   Genes: scaffold2_size492260_288

23. rxn07685, EC 2.3.1.16, 2.3.1.9
   Acetyl-CoA + OPC4-CoA ⇌ CoA + 3-Oxo-OPC6-CoA  (cytosol)
   Genes: scaffold2_size492260_286

24. rxn07684, EC 1.1.1.35
   NAD + 3-Hydroxy-OPC6-CoA ⇌ H+ + NADH + 3-Oxo-OPC6-CoA  (cytosol)
   Genes: scaffold2_size492260_288

25. rxn07689, EC 2.3.1.16, 2.3.1.9
   Acetyl-CoA + (+)-7-Isojasmonic acid CoA ⇌ CoA + 3-Oxo-OPC4-CoA  (cytosol)
   Genes: scaffold2_size492260_286

26. rxn07688, EC 1.1.1.35
   NAD + 3-Hydroxy-OPC4-CoA ⇌ H+ + NADH + 3-Oxo-OPC4-CoA  (cytosol)
   Genes: scaffold2_size492260_288

27. rxn07727, EC 2.3.1.16, 2.3.1.9
   Acetyl-CoA + (4Z,7Z,10Z,13Z,16Z,19Z)-Docosahexaenoyl-CoA ⇌ CoA + (6Z,9Z,12Z,15Z,18Z,21Z)-3-Oxotetracosahexa-6,9,12,15,18,21-enoyl-CoA  (cytosol)
   Genes: scaffold2_size492260_286

28. rxn07743, EC 2.3.1.16, 2.3.1.9
   Acetyl-CoA + (4Z,7Z,10Z,13Z,16Z)-Docosapentaenoyl-CoA ⇌ CoA + (6Z,9Z,12Z,15Z,18Z)-3-Oxotetracosapenta-6,9,12,15,18-enoyl-CoA  (cytosol)
   Genes: scaffold2_size492260_286

29. 7-methyl-3-oxo-6-octenoyl-CoA:acetyl-CoA C-acyltransferase, EC 2.3.1.16, 2.3.1.9
   CoA + 7-Methyl-3-oxo-6-octenoyl-CoA ⇌ Acetyl-CoA + 5-Methylhex-4-enoyl-CoA  (cytosol)
   Genes: scaffold2_size492260_286

30. 3-methylcrotonyl-CoA:acetyl-CoA C-acyltransferase, EC 2.3.1.16, 2.3.1.9
   CoA + 5-Methyl-3-oxo-4-hexenoyl-CoA ⇌ H+ + Acetyl-CoA + Dimethylacryloyl-CoA  (cytosol)
   Genes: scaffold2_size492260_286

31. (S)-3-Hydroxybutanoyl-CoA:NAD+ oxidoreductase, EC 1.1.1.35
   NAD + (S)-3-Hydroxybutyryl-CoA ⇌ H+ + NADH + Acetoacetyl-CoA  (cytosol)
   Genes: scaffold2_size492260_288

32. 3-Hydroxypropionyl-CoA hydro-lyase, EC 4.2.1.116
   3-Hydroxypropanoyl-CoA ⇌ H2O + Acrylyl-CoA  (cytosol)

33. (S)-3-Hydroxydodecanoyl-CoA hydro-lyase, EC 4.2.1.74
   (S)-3-Hydroxydodecanoyl-CoA ⇌ H2O + (2E)-Dodecenoyl-CoA  (cytosol)

34. (2S,3S)-3-Hydroxy-2-methylbutanoyl-CoA hydro-liase, EC 4.2.1.150
   2-methyl-3-hydroxy-butyryl-CoA ⇌ H2O + Tiglyl-CoA  (cytosol)

35. (S)-3-Hydroxyisobutyryl-CoA hydro-lyase, EC 4.2.1.150
   H2O + Methacrylyl-CoA ⇌ (S)-3-Hydroxyisobutyryl-CoA  (cytosol)

36. (S)-3-Hydroxyhexadecanoyl-CoA hydro-lyase, EC 4.2.1.74
   (S)-3-Hydroxyhexadecanoyl-CoA ⇌ H2O + (2E)-Hexadecenoyl-CoA  (cytosol)

37. (S)-Hydroxydecanoyl-CoA hydro-lyase, EC 4.2.1.74
   (S)-Hydroxydecanoyl-CoA ⇌ H2O + (2E)-Decenoyl-CoA  (cytosol)

38. (S)-Hydroxyoctanoyl-CoA hydro-lyase, EC 4.2.1.74
   (S)-Hydroxyoctanoyl-CoA ⇌ H2O + (2E)-Octenoyl-CoA  (cytosol)

39. (S)-Hydroxyhexanoyl-CoA hydro-lyase, EC 4.2.1.74
   (S)-Hydroxyhexanoyl-CoA ⇌ H2O + (2E)-Hexenoyl-CoA  (cytosol)

40. 3alpha,7alpha,24-trihydroxy-5beta-cholestanoyl-CoA:NAD+ oxidoreductase, EC 1.1.1.35
   NAD + 3alpha,7alpha,24-Trihydroxy-5beta-cholestanoyl-CoA ⇌ H+ + NADH + 3alpha,7alpha-Dihydroxy-5beta-24-oxocholestanoyl-CoA  (cytosol)
   Genes: scaffold2_size492260_288

41. acetyl-CoA C-acyltransferase, putative / 3-ketoacyl-CoA thiolase, putative, EC 2.3.1.16, 2.3.1.9
   CoA + 3alpha,7alpha-Dihydroxy-5beta-24-oxocholestanoyl-CoA → Propionyl-CoA + Chenodeoxyglycocholoyl-CoA  (cytosol)
   Genes: scaffold2_size492260_286

42. 3alpha,7alpha,12alpha,24-tetrahydroxy-5beta-cholestanoyl-CoA:NAD+ oxidoreductase, EC 1.1.1.35
   NAD + 3alpha,7alpha,12alpha,24-Tetrahydroxy-5beta-cholestanoyl-CoA ⇌ H+ + NADH + 3alpha,7alpha,12alpha-Trihydroxy-5beta-24-oxocholestanoyl-CoA  (cytosol)
   Genes: scaffold2_size492260_288

43. 3alpha,7alpha,12alpha,24-tetrahydroxy-5beta-cholestanoyl-CoA:NAD+ oxidoreductase, EC 1.1.1.35
   NAD + (24R,25R)-3alpha,7alpha,12alpha,24-Tetrahydroxy-5beta-cholestan-26- oyl-CoA ⇌ H+ + NADH + 3alpha,7alpha,12alpha-Trihydroxy-5beta-24-oxocholestanoyl-CoA  (cytosol)
   Genes: scaffold2_size492260_288

44. (3S)-3-Hydroxyacyl-CoA:NAD+ oxidoreductase, EC 1.1.1.35
   NAD + (Hydroxymethylphenyl)succinyl-CoA ⇌ H+ + NADH + Benzoylsuccinyl-CoA  (cytosol)
   Genes: scaffold2_size492260_288

45. (S)-3-hydroxyacyl-CoA:NAD+ oxidoreductase, EC 1.1.1.35
   H+ + NADH + 3-Oxoadipyl-CoA → NAD + (3S)-3-Hydroxyadipyl-CoA  (cytosol)
   Genes: scaffold2_size492260_288

46. (3S)-3-Hydroxyacyl-CoA hydro-lyase, EC 4.2.1.74
   (S)-3-Hydroxyacyl-CoA ⇌ H2O + trans-2-Enoyl-CoA  (cytosol)

47. rxn07679, EC 4.2.1.74
   3-Hydroxy-OPC8-CoA ⇌ H2O + trans-2-Enoyl-OPC8-CoA  (cytosol)

48. rxn07683, EC 4.2.1.74
   3-Hydroxy-OPC6-CoA ⇌ H2O + trans-2-Enoyl-OPC6-CoA  (cytosol)

49. rxn07687, EC 4.2.1.74
   3-Hydroxy-OPC4-CoA ⇌ H2O + trans-2-Enoyl-OPC4-CoA  (cytosol)

50. 3-hydroxy-5-methylhex-4-enoyl-CoA:NAD+ oxidoreductase, EC 1.1.1.35
   NAD + 3-Hydroxy-5-methylhex-4-enoyl-CoA ⇌ H+ + NADH + 5-Methyl-3-oxo-4-hexenoyl-CoA  (cytosol)
   Genes: scaffold2_size492260_288

51. 3-hydroxyacyl-CoA dehydrogenase (3-oxooctadecanoyl-CoA), EC 1.1.1.35
   NAD + (S)-3-Hydroxyoctadecanoyl-CoA → H+ + NADH + 3-Oxostearoyl-CoA  (cytosol)
   Genes: scaffold2_size492260_288

52. 3-ketoacyl-CoA thiolase, EC 2.3.1.16, 2.3.1.9
   CoA + 3-Oxostearoyl-CoA → H+ + Acetyl-CoA + Palmitoyl-CoA  (cytosol)
   Genes: scaffold2_size492260_286

53. 3-Hydroxy-2-methylpropanoate:NAD+ oxidoreductase, EC 1.1.1.35
   NAD + (2R)-3-hydroxy-2-methylpropanoate ⇌ H+ + NADH + (2S)-2-methyl-3-oxopropanoate  (cytosol)
   Genes: scaffold2_size492260_288

Genes: scaffold7_size177181_29, scaffold2_size492260_286, scaffold2_size492260_288, scaffold3_size318724_242